Pyruvate metabolism in Latilactobacillus curvatus
Subsystem of Latilactobacillus_curvatus_ELA214388__testmultiplegenomes.RAST.fbamodel (TheMEMOLab/SalmonMicrobialGenomeAtlas_SMGA), a genome-scale metabolic model of Latilactobacillus curvatus. It holds 7 reactions and 8 genes.
The model file names no subsystems; reactions are grouped by the subsystem or pathway that their identifiers have in BiGG, VMH, KEGG or MetaCyc, so a group may be only a fragment of its pathway.

reaction | equation | compartment | EC | gene rule | PMID
Lactate NAD plus oxidoreductase | NAD + D-Lactate <-> NADH + Pyruvate + H+ | cytosol_0 | 1.1.1.28 | Latilactobacillus_curvatus_ELA214388__testmultiplegenomes.RAST.CDS.369 | -
Acetyl-CoA:formate C-acetyltransferase | CoA + Pyruvate -> Acetyl-CoA + Formate | cytosol_0 | 2.3.1.54 | Latilactobacillus_curvatus_ELA214388__testmultiplegenomes.RAST.CDS.725 | -
Pyruvate:oxygen 2-oxidoreductase (phosphorylating) | O2 + Phosphate + Pyruvate + H+ -> CO2 + H2O2 + Acetylphosphate | cytosol_0 | 1.2.3.3 | Latilactobacillus_curvatus_ELA214388__testmultiplegenomes.RAST.CDS.416 or Latilactobacillus_curvatus_ELA214388__testmultiplegenomes.RAST.CDS.1826 | -
Acetyl phosphate phosphohydrolase | H2O + Acetylphosphate -> Phosphate + Acetate + H+ | cytosol_0 | 3.6.1.7 | Latilactobacillus_curvatus_ELA214388__testmultiplegenomes.RAST.CDS.221 | -
S malate NAD plus oxidoreductase decarboxylating | NAD + L-Malate -> NADH + CO2 + Pyruvate | cytosol_0 | 1.1.1.38, 1.1.1.39 | Latilactobacillus_curvatus_ELA214388__testmultiplegenomes.RAST.CDS.1256 | -
(S)-Malate:NADP+ oxidoreductase(oxaloacetate-decarboxylating) | NADP + L-Malate -> NADPH + CO2 + Pyruvate | cytosol_0 | 1.1.1.40 | Latilactobacillus_curvatus_ELA214388__testmultiplegenomes.RAST.CDS.949 | -
S Lactoylglutathione methylglyoxal lyase isomerizing | (R)-S-Lactoylglutathione <-> GSH + 2-Oxopropanal | cytosol_0 | 4.4.1.5 | Latilactobacillus_curvatus_ELA214388__testmultiplegenomes.RAST.CDS.930 | -